oleate biosynthesis I (plants) in an organism or community that the file does not name
Subsystem of 374_genome (pavan-kumar-s/community_modelling), a genome-scale metabolic model of an organism or community that the file does not name. It holds 6 reactions and 1 gene.

1. Dodecanoyl-[acyl-carrier-protein] hydrolase (rxn06556_c0), EC 3.1.2.21
   H2O + Dodecanoyl-ACP => H+ + ACP + ddca  (cytosol)
   Genes: NODE_1_481151_478827

2. fatty-acyl-ACP hydrolase (rxn08433_c0), EC 3.1.2.14
   H2O + Decanoyl-ACP => H+ + ACP + Decanoate  (cytosol)

3. fatty-acyl-ACP hydrolase (rxn08434_c0), EC 3.1.2.14
   H2O + Myristoyl-ACP => H+ + ACP + Myristic acid  (cytosol)

4. fatty-acyl-ACP hydrolase (rxn08438_c0), EC 3.1.2.14
   H2O + Octanoyl-ACP => H+ + ACP + octanoate  (cytosol)

5. fatty-acyl-ACP hydrolase (rxn09456_c0), EC 3.1.2.14
   H2O + Octadecanoyl-ACP => H+ + ACP + ocdca  (cytosol)

6. RXN-9548 (rxn34724_c0), EC 3.1.2.14
   H2O + Stearoyl-[acyl-carrier protein] => H+ + ACP + ocdca  (cytosol)